AGORA 1.03 Parabacteroides sp. D13: Glycerophospholipid metabolism (part 2 of 2)
Organism: Parabacteroides sp. D13
183 reactions and 23 genes.

reaction | equation | compartment | EC | gene rule | PMID
Glycerol Kinase | ATP + Glycerol => ADP + Glycerol 3-phosphate + H+ | cytosol | 2.7.1.30 | 563193.3.peg.3389 | -
diacylglycerol kinase (n-C12:0) | 1,2-Diacyl-sn-glycerol (didodecanoyl, n-C12:0) + ATP => ADP + H+ + 1,2-didodecanoyl-sn-glycerol 3-phosphate | cytosol | - | 563193.3.peg.3221 | -
CDP-diacylglycerol synthetase (n-C12:0) | CTP + H+ + 1,2-didodecanoyl-sn-glycerol 3-phosphate => CDP-1,2-didodecanoylglycerol + Diphosphate | cytosol | 2.7.7.41 | 563193.3.peg.3323 | -
Phosphatidylserine syntase (n-C12:0) | CDP-1,2-didodecanoylglycerol + L-serine => CMP + H+ + phosphatidylserine (didodecanoyl, n-C12:0) | cytosol | 2.7.8.8 | 563193.3.peg.3526 | -
Phosphatidylserine decarboxylase (n-C12:0) | H+ + phosphatidylserine (didodecanoyl, n-C12:0) => CO2 + phosphatidylethanolamine (didodecanoyl, n-C12:0) | cytosol | 4.1.1.65 | 563193.3.peg.3527 | -
Phospholipase A1 (phosphatidylethanolamine, n-C12:0) | H2O + phosphatidylethanolamine (didodecanoyl, n-C12:0) => 2-Acyl-sn-glycero-3-phosphoethanolamine (n-C12:0) + laurate + H+ | cytosol | - | 563193.3.peg.4056 | -
Lysophospholipase L2 (2-acylglycerophosphoethanolamine, n-C12:0) | 2-Acyl-sn-glycero-3-phosphoethanolamine (n-C12:0) + H2O => laurate + sn-Glycero-3-phosphoethanolamine + H+ | cytosol | - | 563193.3.peg.2876 | -
Phospholipase A2 (phosphatidylethanolamine, n-C12:0) | H2O + phosphatidylethanolamine (didodecanoyl, n-C12:0) => 1-Acyl-sn-glycero-3-phosphoethanolamine (n-C12:0) + laurate + H+ | cytosol | - | 563193.3.peg.4056 | -
Lysophospholipase L1 (2-acylglycerophosphoethanolamine, n-C12:0) | 1-Acyl-sn-glycero-3-phosphoethanolamine (n-C12:0) + H2O => laurate + sn-Glycero-3-phosphoethanolamine + H+ | cytosol | - | 563193.3.peg.2876 | -
Phospholipase A1 (phosphatidate, n-C12:0) | H2O + 1,2-didodecanoyl-sn-glycerol 3-phosphate => 2-dodecanoyl-sn-glycerol 3-phosphate + laurate | cytosol | - | 563193.3.peg.4056 | -
Lysophospholipase L2 (2-acylglycerophosphotidate, n-C12:0) | 2-dodecanoyl-sn-glycerol 3-phosphate + H2O => laurate + Glycerol 3-phosphate + 2 H+ | cytosol | 3.1.1.5 | 563193.3.peg.2876 | -
Phospholipase A2 (phosphatidate, n-C12:0) | H2O + 1,2-didodecanoyl-sn-glycerol 3-phosphate => 1-acyl-sn-glycerol 3-phosphate(2-) + laurate + H+ | cytosol | - | 563193.3.peg.4056 | -
1-tetradecanoyl-sn-glycerol 3-phosphate O-acyltransferase (n-C12:0) | 1-acyl-sn-glycerol 3-phosphate(2-) + Dodecanoyl-ACP (n-C12:0ACP) => acyl carrier protein + 1,2-didodecanoyl-sn-glycerol 3-phosphate | cytosol | 2.3.1.51 | 563193.3.peg.2874 | -
Lysophospholipase L1 (2-acylglycerophosphotidate, n-C12:0) | 1-acyl-sn-glycerol 3-phosphate(2-) + H2O => laurate + Glycerol 3-phosphate + H+ | cytosol | - | 563193.3.peg.2876 | -
diacylglycerol kinase (n-C14:0) | 1,2-Diacyl-sn-glycerol (ditetradecanoyl, n-C14:0) + ATP => ADP + H+ + 1,2-ditetradecanoyl-sn-glycerol 3-phosphate | cytosol | - | 563193.3.peg.3221 | -
diacylglycerol kinase (n-C14:1) | 1,2-Diacyl-sn-glycerol (ditetradec-7-enoyl, n-C14:1) + ATP => ADP + H+ + 1,2-ditetradec-7-enoyl-sn-glycerol 3-phosphate | cytosol | - | 563193.3.peg.3221 | -
CDP-diacylglycerol synthetase (n-C14:1) | CTP + H+ + 1,2-ditetradec-7-enoyl-sn-glycerol 3-phosphate => CDP-1,2-ditetradec-7-enoylglycerol + Diphosphate | cytosol | 2.7.7.41 | 563193.3.peg.3323 | -
Phosphatidylserine syntase (n-C14:1) | CDP-1,2-ditetradec-7-enoylglycerol + L-serine => CMP + H+ + phosphatidylserine (ditetradec-7-enoyl, n-C14:1) | cytosol | - | 563193.3.peg.3526 | -
Phosphatidylserine decarboxylase (n-C14:1) | H+ + phosphatidylserine (ditetradec-7-enoyl, n-C14:1) => CO2 + phosphatidylethanolamine (ditetradec-7-enoyl, n-C14:1) | cytosol | - | 563193.3.peg.3527 | -
Phospholipase A1 (phosphatidylethanolamine, n-C14:1) | H2O + phosphatidylethanolamine (ditetradec-7-enoyl, n-C14:1) => 2-Acyl-sn-glycero-3-phosphoethanolamine (n-C14:1) + H+ + tetradecenoate (n-C14:1) | cytosol | - | 563193.3.peg.4056 | -
Lysophospholipase L2 (2-acylglycerophosphoethanolamine, n-C14:1) | 2-Acyl-sn-glycero-3-phosphoethanolamine (n-C14:1) + H2O => sn-Glycero-3-phosphoethanolamine + H+ + tetradecenoate (n-C14:1) | cytosol | - | 563193.3.peg.2876 | -
Phospholipase A2 (phosphatidylethanolamine, n-C14:1) | H2O + phosphatidylethanolamine (ditetradec-7-enoyl, n-C14:1) => 1-Acyl-sn-glycero-3-phosphoethanolamine (n-C14:1) + H+ + tetradecenoate (n-C14:1) | cytosol | - | 563193.3.peg.4056 | -
Lysophospholipase L1 (2-acylglycerophosphoethanolamine, n-C14:1) | 1-Acyl-sn-glycero-3-phosphoethanolamine (n-C14:1) + H2O => sn-Glycero-3-phosphoethanolamine + H+ + tetradecenoate (n-C14:1) | cytosol | - | 563193.3.peg.2876 | -
Phospholipase A1 (phosphatidate, n-C14:1) | H2O + 1,2-ditetradec-7-enoyl-sn-glycerol 3-phosphate => 2-tetradec-7-enoyl-sn-glycerol 3-phosphate + tetradecenoate (n-C14:1) | cytosol | - | 563193.3.peg.4056 | -
Lysophospholipase L2 (2-acylglycerophosphotidate, n-C14:1) | 2-tetradec-7-enoyl-sn-glycerol 3-phosphate + H2O => Glycerol 3-phosphate + 2 H+ + tetradecenoate (n-C14:1) | cytosol | 3.1.1.5 | 563193.3.peg.2876 | -
Phospholipase A2 (phosphatidate, n-C14:1) | H2O + 1,2-ditetradec-7-enoyl-sn-glycerol 3-phosphate => 1-tetradec-7-enoyl-sn-glycerol 3-phosphate + H+ + tetradecenoate (n-C14:1) | cytosol | - | 563193.3.peg.4056 | -
1-tetradec-7-enoyl-sn-glycerol 3-phosphate O-acyltransferase (n-C14:1) | 1-tetradec-7-enoyl-sn-glycerol 3-phosphate + cis-tetradec-7-enoyl-[acyl-carrier protein] (n-C14:1) => acyl carrier protein + 1,2-ditetradec-7-enoyl-sn-glycerol 3-phosphate | cytosol | 2.3.1.51 | 563193.3.peg.2874 | -
Lysophospholipase L1 (2-acylglycerophosphotidate, n-C14:1) | 1-tetradec-7-enoyl-sn-glycerol 3-phosphate + H2O => Glycerol 3-phosphate + H+ + tetradecenoate (n-C14:1) | cytosol | - | 563193.3.peg.2876 | -
diacylglycerol kinase (n-C16:0) | 1,2-Diacyl-sn-glycerol (dihexadecanoyl, n-C16:0) + ATP => ADP + H+ + 1,2-dihexadecanoyl-sn-glycerol 3-phosphate | cytosol | 2.7.1.107 | 563193.3.peg.3221 | -
diacylglycerol kinase (n-C16:1) | 1,2-Diacyl-sn-glycerol (dihexadec-9-enoyl, n-C16:1) + ATP => ADP + H+ + 1,2-dihexadec-9-enoyl-sn-glycerol 3-phosphate | cytosol | - | 563193.3.peg.3221 | -
CDP-diacylglycerol synthetase (n-C16:1) | CTP + H+ + 1,2-dihexadec-9-enoyl-sn-glycerol 3-phosphate => CDP-1,2-dihexadec-9-enoylglycerol + Diphosphate | cytosol | 2.7.7.41 | 563193.3.peg.3323 | -
Phosphatidylserine syntase (n-C16:1) | CDP-1,2-dihexadec-9-enoylglycerol + L-serine => CMP + H+ + phosphatidylserine (dihexadec-9-enoyl, n-C16:1) | cytosol | 2.7.8.8 | 563193.3.peg.3526 | -
Phosphatidylserine decarboxylase (n-C16:1) | H+ + phosphatidylserine (dihexadec-9-enoyl, n-C16:1) => CO2 + phosphatidylethanolamine (dihexadec-9enoyl, n-C16:1) | cytosol | 4.1.1.65 | 563193.3.peg.3527 | -
Phospholipase A1 (phosphatidylethanolamine, n-C16:1) | H2O + phosphatidylethanolamine (dihexadec-9enoyl, n-C16:1) => 2-Acyl-sn-glycero-3-phosphoethanolamine (n-C16:1) + H+ + Hexadecenoate (n-C16:1) | cytosol | - | 563193.3.peg.4056 | -
Lysophospholipase L2 (2-acylglycerophosphoethanolamine, n-C16:1) | 2-Acyl-sn-glycero-3-phosphoethanolamine (n-C16:1) + H2O => sn-Glycero-3-phosphoethanolamine + H+ + Hexadecenoate (n-C16:1) | cytosol | - | 563193.3.peg.2876 | -
Phospholipase A2 (phosphatidylethanolamine, n-C16:1) | H2O + phosphatidylethanolamine (dihexadec-9enoyl, n-C16:1) => 1-Acyl-sn-glycero-3-phosphoethanolamine (n-C16:1) + H+ + Hexadecenoate (n-C16:1) | cytosol | - | 563193.3.peg.4056 | -
Lysophospholipase L1 (2-acylglycerophosphoethanolamine, n-C16:1) | 1-Acyl-sn-glycero-3-phosphoethanolamine (n-C16:1) + H2O => sn-Glycero-3-phosphoethanolamine + H+ + Hexadecenoate (n-C16:1) | cytosol | - | 563193.3.peg.2876 | -
Phospholipase A1 (phosphatidate, n-C16:1) | H2O + 1,2-dihexadec-9-enoyl-sn-glycerol 3-phosphate => 2-hexadec-9-enoyl-sn-glycerol 3-phosphate + Hexadecenoate (n-C16:1) | cytosol | - | 563193.3.peg.4056 | -
Lysophospholipase L2 (2-acylglycerophosphotidate, n-C16:1) | 2-hexadec-9-enoyl-sn-glycerol 3-phosphate + H2O => Glycerol 3-phosphate + 2 H+ + Hexadecenoate (n-C16:1) | cytosol | - | 563193.3.peg.2876 | -
Phospholipase A2 (phosphatidate, n-C16:1) | H2O + 1,2-dihexadec-9-enoyl-sn-glycerol 3-phosphate => 1-hexadec-9-enoyl-sn-glycerol 3-phosphate + H+ + Hexadecenoate (n-C16:1) | cytosol | - | 563193.3.peg.4056 | -
1-hexadec-7-enoyl-sn-glycerol 3-phosphate O-acyltransferase (n-C16:1) | 1-hexadec-9-enoyl-sn-glycerol 3-phosphate + cis-hexadec-9-enoyl-[acyl-carrier protein] (n-C16:1) => acyl carrier protein + 1,2-dihexadec-9-enoyl-sn-glycerol 3-phosphate | cytosol | 2.3.1.51 | 563193.3.peg.2874 | -
Lysophospholipase L1 (2-acylglycerophosphotidate, n-C16:1) | 1-hexadec-9-enoyl-sn-glycerol 3-phosphate + H2O => Glycerol 3-phosphate + H+ + Hexadecenoate (n-C16:1) | cytosol | - | 563193.3.peg.2876 | -
diacylglycerol kinase (n-C18:0) | 1,2-Diacyl-sn-glycerol (dioctadecanoyl, n-C18:0) + ATP => ADP + H+ + 1,2-dioctadecanoyl-sn-glycerol 3-phosphate | cytosol | - | 563193.3.peg.3221 | -
diacylglycerol kinase (n-C18:1) | 1,2-Diacyl-sn-glycerol (dioctadec-11-enoyl, n-C18:1) + ATP => ADP + H+ + 1,2-dioctadec-11-enoyl-sn-glycerol 3-phosphate | cytosol | - | 563193.3.peg.3221 | -
CDP-diacylglycerol synthetase (n-C18:1) | CTP + H+ + 1,2-dioctadec-11-enoyl-sn-glycerol 3-phosphate => CDP-1,2-dioctadec-11-enoylglycerol + Diphosphate | cytosol | 2.7.7.41 | 563193.3.peg.3323 | -
Phosphatidylserine syntase (n-C18:1) | CDP-1,2-dioctadec-11-enoylglycerol + L-serine => CMP + H+ + phosphatidylserine (dioctadec-11-enoyl, n-C18:1) | cytosol | 2.7.8.8 | 563193.3.peg.3526 | -
Phosphatidylserine decarboxylase (n-C18:1) | H+ + phosphatidylserine (dioctadec-11-enoyl, n-C18:1) => CO2 + phosphatidylethanolamine (dioctadec-11-enoyl, n-C18:1) | cytosol | 4.1.1.65 | 563193.3.peg.3527 | -
Phospholipase A1 (phosphatidylethanolamine, n-C18:1) | H2O + phosphatidylethanolamine (dioctadec-11-enoyl, n-C18:1) => 2-Acyl-sn-glycero-3-phosphoethanolamine (n-C18:1) + H+ + octadecenoate (n-C18:1) | cytosol | - | 563193.3.peg.4056 | -
Lysophospholipase L2 (2-acylglycerophosphoethanolamine, n-C18:1) | 2-Acyl-sn-glycero-3-phosphoethanolamine (n-C18:1) + H2O => sn-Glycero-3-phosphoethanolamine + H+ + octadecenoate (n-C18:1) | cytosol | - | 563193.3.peg.2876 | -
Phospholipase A2 (phosphatidylethanolamine, n-C18:1) | H2O + phosphatidylethanolamine (dioctadec-11-enoyl, n-C18:1) => 1-Acyl-sn-glycero-3-phosphoethanolamine (n-C18:1) + H+ + octadecenoate (n-C18:1) | cytosol | - | 563193.3.peg.4056 | -
Lysophospholipase L1 (2-acylglycerophosphoethanolamine, n-C18:1) | 1-Acyl-sn-glycero-3-phosphoethanolamine (n-C18:1) + H2O => sn-Glycero-3-phosphoethanolamine + H+ + octadecenoate (n-C18:1) | cytosol | - | 563193.3.peg.2876 | -
Phospholipase A1 (phosphatidate, n-C18:1) | H2O + 1,2-dioctadec-11-enoyl-sn-glycerol 3-phosphate => 2-octadec-11-enoyl-sn-glycerol 3-phosphate + octadecenoate (n-C18:1) | cytosol | - | 563193.3.peg.4056 | -
Lysophospholipase L2 (2-acylglycerophosphotidate, n-C18:1) | 2-octadec-11-enoyl-sn-glycerol 3-phosphate + H2O => Glycerol 3-phosphate + 2 H+ + octadecenoate (n-C18:1) | cytosol | - | 563193.3.peg.2876 | -
Phospholipase A2 (phosphatidate, n-C18:1) | H2O + 1,2-dioctadec-11-enoyl-sn-glycerol 3-phosphate => 1-octadec-11-enoyl-sn-glycerol 3-phosphate + H+ + octadecenoate (n-C18:1) | cytosol | - | 563193.3.peg.4056 | -
1-octadec-7-enoyl-sn-glycerol 3-phosphate O-acyltransferase (n-C18:1) | 1-octadec-11-enoyl-sn-glycerol 3-phosphate + cis-octadec-11-enoyl-[acyl-carrier protein] (n-C18:1) => acyl carrier protein + 1,2-dioctadec-11-enoyl-sn-glycerol 3-phosphate | cytosol | 2.3.1.51 | 563193.3.peg.2874 | -
Lysophospholipase L1 (2-acylglycerophosphotidate, n-C18:1) | 1-octadec-11-enoyl-sn-glycerol 3-phosphate + H2O => Glycerol 3-phosphate + H+ + octadecenoate (n-C18:1) | cytosol | - | 563193.3.peg.2876 | -
Glycerophosphodiester Phosphodiesterase (Glycerophosphocholine) | sn-Glycero-3-phosphocholine + H2O => Choline + Glycerol 3-phosphate + H+ | cytosol | 3.1.4.2, 3.1.4.46 | 563193.3.peg.2044 or 563193.3.peg.709 | -
anteisoheptadecanoyl-Diacylglycerol kinase | 1,2-Dianteisoheptadecanoyl-sn-glycerol + ATP => ADP + H+ + 1,2-dianteisoheptadecanoyl-sn-glycerol 3-phosphate (14-methyl-hexadecanoyl, anteiso-C17) | cytosol | - | 563193.3.peg.3221 | -
anteisopentadecanoyl-Diacylglycerol kinase | 1,2-Dianteisopentadecanoyl-sn-glycerol + ATP => ADP + H+ + 1,2-dianteisopentadecanoyl-sn-glycerol 3-phosphate (12-methyl-tetradecanoyl, anteiso-C15) | cytosol | - | 563193.3.peg.3221 | -
isoheptadecanoyl-Diacylglycerol kinase | 1,2-Diisoheptadecanoyl-sn-glycerol + ATP => ADP + H+ + 1,2-diisoheptadecanoyl-sn-glycerol 3-phosphate (15-methyl-hexadecanoyl, iso-C17) | cytosol | - | 563193.3.peg.3221 | -
isohexadecanoyl-Diacylglycerol kinase | 1,2-Diisohexadecanoyl-sn-glycerol + ATP => ADP + H+ + 1,2-diisohexadecanoyl-sn-glycerol 3-phosphate (14-methyl-pentadecanoyl, iso-C16) | cytosol | - | 563193.3.peg.3221 | -
isopentadecanoyl-Diacylglycerol kinase | 1,2-Diisopentadecanoyl-sn-glycerol + ATP => ADP + H+ + 1,2-diisopentadecanoyl-sn-glycerol 3-phosphate (13-methyl-tetradecanoyl, iso-C15) | cytosol | - | 563193.3.peg.3221 | -
isotetradecanoyl-Diacylglycerol kinase | 1,2-Diisotetradecanoyl-sn-glycerol + ATP => ADP + H+ + 1,2-diisotetradecanoyl-sn-glycerol 3-phosphate (12-methyl-tridecanoyl, iso-C14) | cytosol | - | 563193.3.peg.3221 | -
Lysophospholipase L2 (2-acylglycerophosphoethanolamine, n-C18:0) | 2-Acyl-sn-glycero-3-phosphoethanolamine (n-C18:0) + H2O => sn-Glycero-3-phosphoethanolamine + H+ + octadecanoate (n-C18:0) | cytosol | 3.1.1.5 | 563193.3.peg.2876 | -
Phospholipase A1 (phosphatidylglycerol, n-C12:0) | H2O + Phosphatidylglycerol (didodecanoyl, n-C12:0) => 2-Acyl-sn-glycero-3-phosphoglycerol (n-C12:0) + laurate + H+ | cytosol | - | 563193.3.peg.4056 | -
Lysophospholipase L2 (2-acylglycerophosphoglycerol, n-C12:0) | 2-Acyl-sn-glycero-3-phosphoglycerol (n-C12:0) + H2O => laurate + Glycerophosphoglycerol + H+ | cytosol | - | 563193.3.peg.2876 | -
Glycerophosphodiester phosphodiesterase (Glycerophosphoglycerol) | Glycerophosphoglycerol + H2O => Glycerol 3-phosphate + Glycerol + H+ | cytosol | 3.1.4.46 | 563193.3.peg.2044 or 563193.3.peg.709 | -
Phospholipase A1 (phosphatidylglycerol, n-C14:0) | H2O + Phosphatidylglycerol (ditetradecanoyl, n-C14:0) => 2-Acyl-sn-glycero-3-phosphoglycerol (n-C14:0) + H+ + tetradecanoate (n-C14:0) | cytosol | - | 563193.3.peg.4056 | -
Lysophospholipase L2 (2-acylglycerophosphoglycerol, n-C14:0) | 2-Acyl-sn-glycero-3-phosphoglycerol (n-C14:0) + H2O => Glycerophosphoglycerol + H+ + tetradecanoate (n-C14:0) | cytosol | - | 563193.3.peg.2876 | -
Phospholipase A1 (phosphatidylglycerol, n-C14:1) | H2O + Phosphatidylglycerol (ditetradec-7-enoyl, n-C14:1) => 2-Acyl-sn-glycero-3-phosphoglycerol (n-C14:1) + H+ + tetradecenoate (n-C14:1) | cytosol | - | 563193.3.peg.4056 | -
Lysophospholipase L2 (2-acylglycerophosphoglycerol, n-C14:1) | 2-Acyl-sn-glycero-3-phosphoglycerol (n-C14:1) + H2O => Glycerophosphoglycerol + H+ + tetradecenoate (n-C14:1) | cytosol | - | 563193.3.peg.2876 | -
Phospholipase A1 (phosphatidylglycerol, n-C16:0) | H2O + Phosphatidylglycerol (dihexadecanoyl, n-C16:0) => 2-Acyl-sn-glycero-3-phosphoglycerol (n-C16:0) + H+ + Hexadecanoate (n-C16:0) | cytosol | - | 563193.3.peg.4056 | -
Lysophospholipase L2 (2-acylglycerophosphoglycerol, n-C16:0) | 2-Acyl-sn-glycero-3-phosphoglycerol (n-C16:0) + H2O => Glycerophosphoglycerol + H+ + Hexadecanoate (n-C16:0) | cytosol | - | 563193.3.peg.2876 | -
Phospholipase A1 (phosphatidylglycerol, n-C16:1) | H2O + Phosphatidylglycerol (dihexadec-9-enoyl, n-C16:1) => 2-Acyl-sn-glycero-3-phosphoglycerol (n-C16:1) + H+ + Hexadecenoate (n-C16:1) | cytosol | - | 563193.3.peg.4056 | -
Lysophospholipase L2 (2-acylglycerophosphoglycerol, n-C16:1) | 2-Acyl-sn-glycero-3-phosphoglycerol (n-C16:1) + H2O => Glycerophosphoglycerol + H+ + Hexadecenoate (n-C16:1) | cytosol | - | 563193.3.peg.2876 | -
Phospholipase A1 (phosphatidylglycerol, n-C18:0) | H2O + Phosphatidylglycerol (dioctadecanoyl, n-C18:0) => 2-Acyl-sn-glycero-3-phosphoglycerol (n-C18:0) + H+ + octadecanoate (n-C18:0) | cytosol | - | 563193.3.peg.4056 | -
Lysophospholipase L2 (2-acylglycerophosphoglycerol, n-C18:0) | 2-Acyl-sn-glycero-3-phosphoglycerol (n-C18:0) + H2O => Glycerophosphoglycerol + H+ + octadecanoate (n-C18:0) | cytosol | - | 563193.3.peg.2876 | -
Phospholipase A1 (phosphatidylglycerol, n-C18:1) | H2O + Phosphatidylglycerol (dioctadec-11-enoyl, n-C18:1) => 2-Acyl-sn-glycero-3-phosphoglycerol (n-C18:1) + H+ + octadecenoate (n-C18:1) | cytosol | - | 563193.3.peg.4056 | -
Lysophospholipase L2 (2-acylglycerophosphoglycerol, n-C18:1) | 2-Acyl-sn-glycero-3-phosphoglycerol (n-C18:1) + H2O => Glycerophosphoglycerol + H+ + octadecenoate (n-C18:1) | cytosol | - | 563193.3.peg.2876 | -
Phospholipase A2 (phosphatidylglycerol, n-C12:0) | H2O + Phosphatidylglycerol (didodecanoyl, n-C12:0) => 1-Acyl-sn-glycero-3-phosphoglycerol (n-C12:0) + laurate + H+ | cytosol | - | 563193.3.peg.4056 | -
Lysophospholipase L1 (2-acylglycerophosphoglycerol, n-C12:0) | 1-Acyl-sn-glycero-3-phosphoglycerol (n-C12:0) + H2O => laurate + Glycerophosphoglycerol + H+ | cytosol | - | 563193.3.peg.2876 | -
Phospholipase A2 (phosphatidylglycerol, n-C14:0) | H2O + Phosphatidylglycerol (ditetradecanoyl, n-C14:0) => 1-Acyl-sn-glycero-3-phosphoglycerol (n-C14:0) + H+ + tetradecanoate (n-C14:0) | cytosol | - | 563193.3.peg.4056 | -
Lysophospholipase L1 (2-acylglycerophosphoglycerol, n-C14:0) | 1-Acyl-sn-glycero-3-phosphoglycerol (n-C14:0) + H2O => Glycerophosphoglycerol + H+ + tetradecanoate (n-C14:0) | cytosol | - | 563193.3.peg.2876 | -
Phospholipase A2 (phosphatidylglycerol, n-C14:1) | H2O + Phosphatidylglycerol (ditetradec-7-enoyl, n-C14:1) => 1-Acyl-sn-glycero-3-phosphoglycerol (n-C14:1) + H+ + tetradecenoate (n-C14:1) | cytosol | - | 563193.3.peg.4056 | -
Lysophospholipase L1 (2-acylglycerophosphoglycerol, n-C14:1) | 1-Acyl-sn-glycero-3-phosphoglycerol (n-C14:1) + H2O => Glycerophosphoglycerol + H+ + tetradecenoate (n-C14:1) | cytosol | - | 563193.3.peg.2876 | -
Phospholipase A2 (phosphatidylglycerol, n-C16:0) | H2O + Phosphatidylglycerol (dihexadecanoyl, n-C16:0) => 1-Acyl-sn-glycero-3-phosphoglycerol (n-C16:0) + H+ + Hexadecanoate (n-C16:0) | cytosol | - | 563193.3.peg.4056 | -
Lysophospholipase L1 (2-acylglycerophosphoglycerol, n-C16:0) | 1-Acyl-sn-glycero-3-phosphoglycerol (n-C16:0) + H2O => Glycerophosphoglycerol + H+ + Hexadecanoate (n-C16:0) | cytosol | - | 563193.3.peg.2876 | -
Phospholipase A2 (phosphatidylglycerol, n-C16:1) | H2O + Phosphatidylglycerol (dihexadec-9-enoyl, n-C16:1) => 1-Acyl-sn-glycero-3-phosphoglycerol (n-C16:1) + H+ + Hexadecenoate (n-C16:1) | cytosol | - | 563193.3.peg.4056 | -
Lysophospholipase L1 (2-acylglycerophosphoglycerol, n-C16:1) | 1-Acyl-sn-glycero-3-phosphoglycerol (n-C16:1) + H2O => Glycerophosphoglycerol + H+ + Hexadecenoate (n-C16:1) | cytosol | - | 563193.3.peg.2876 | -
Phospholipase A2 (phosphatidylglycerol, n-C18:0) | H2O + Phosphatidylglycerol (dioctadecanoyl, n-C18:0) => 1-Acyl-sn-glycero-3-phosphoglycerol (n-C18:0) + H+ + octadecanoate (n-C18:0) | cytosol | - | 563193.3.peg.4056 | -
Lysophospholipase L1 (2-acylglycerophosphoglycerol, n-C18:0) | 1-Acyl-sn-glycero-3-phosphoglycerol (n-C18:0) + H2O => Glycerophosphoglycerol + H+ + octadecanoate (n-C18:0) | cytosol | - | 563193.3.peg.2876 | -
Phospholipase A2 (phosphatidylglycerol, n-C18:1) | H2O + Phosphatidylglycerol (dioctadec-11-enoyl, n-C18:1) => 1-Acyl-sn-glycero-3-phosphoglycerol (n-C18:1) + H+ + octadecenoate (n-C18:1) | cytosol | - | 563193.3.peg.4056 | -
Lysophospholipase L1 (2-acylglycerophosphoglycerol, n-C18:1) | 1-Acyl-sn-glycero-3-phosphoglycerol (n-C18:1) + H2O => Glycerophosphoglycerol + H+ + octadecenoate (n-C18:1) | cytosol | - | 563193.3.peg.2876 | -